Generated from BioCyc Pathway/Genome Database (bernardnguyen/RetSynth): abscisic acid degradation to phaseic acid
Organism: an organism or community that the file does not name
3 reactions and 5 genes.

1. 1.14.13.93-RXN (_1.14.13.93-RXN)
   H+ + 2-cis-abscisate + NADPH + oxygen -> 8'-hydroxyabscisate + NADP+ + H2O  (CCO-CYTOSOL)
   Genes: (G-9513) or (AT3G19270) or (AT5G45340) or (AT2G29090) or (AT4G19230)

2. rxn07407 (RXN-8153)
   8'-hydroxyabscisate -> phaseic acid  (CCO-CYTOSOL)

3. phaseic acid dehydrogenase (RXN-8154), EC 1.1.1.-
   phaseic acid + a reduced electron acceptor -> dihydroxyphaseic acid + an oxidized electron acceptor  (CCO-CYTOSOL)

Genes: G-9513, AT3G19270, AT5G45340, AT2G29090, AT4G19230